metaCycRxns (SysBioChalmers/RAVEN): Bifidobacterium shunt
Organism: an organism or community that the file does not name
15 reactions.

1. 2-Phospho-D-glycerate 2,3-phosphomutase, EC 5.4.2.12
   2-Phospho-D-glycerate ⇌ 3-Phosphoglycerate

2. ATP:3-phospho-D-glycerate 1-phosphotransferase, EC 2.7.2.3
   ATP + 3-Phosphoglycerate ⇌ ADP + 1,3-Bisphospho-D-glycerate

3. D-Glyceraldehyde-3-phosphate:NAD+ oxidoreductase(phosphorylating), EC 1.2.1.12
   Glyceraldehyde3-phosphate + NAD + Phosphate ⇌ 1,3-Bisphospho-D-glycerate + NADH + H+

4. (S)-Lactate:NAD+ oxidoreductase, EC 1.1.1.27
   L-Lactate + NAD ⇌ NADH + H+ + Pyruvate

5. 2-Phospho-D-glycerate hydro-lyase, EC 4.2.1.11
   2-Phospho-D-glycerate ⇌ Phosphoenolpyruvate + H2O

6. ATP:pyruvate O2-phosphotransferase, EC 2.7.1.40
   ADP + Phosphoenolpyruvate + H+ → ATP + Pyruvate

7. ATP:acetate phosphotransferase, EC 2.7.2.15, 2.7.2.1
   Acetate + ATP ⇌ Acetylphosphate + ADP

8. ATP:D-glucose 6-phosphotransferase, EC 2.7.1.1, 2.7.1.2
   ATP + D-Glucose → ADP + D-glucose-6-phosphate + H+

9. beta-D-Glucose 6-phosphate ketol-isomerase, EC 5.3.1.9
   D-glucose-6-phosphate ⇌ 6-O-phosphonato-beta-D-fructofuranose

10. D-fructose-6-phosphate D-erythrose-4-phosphate-lyase (adding phosphate, acetyl-phosphate-forming), EC 4.1.2.22
   6-O-phosphonato-beta-D-fructofuranose + Phosphate → Acetylphosphate + D-Erythrose4-phosphate + H2O

11. Sedoheptulose-7-phosphate:D-glyceraldehyde-3-phosphate, EC 2.2.1.2
   Sedoheptulose7-phosphate + Glyceraldehyde3-phosphate ⇌ D-Erythrose4-phosphate + 6-O-phosphonato-beta-D-fructofuranose

12. D-Ribose-5-phosphate ketol-isomerase, EC 5.3.1.6
   ribose-5-phosphate ⇌ D-Ribulose5-phosphate

13. D-Ribulose-5-phosphate 3-epimerase, EC 5.1.3.1
   D-Ribulose5-phosphate ⇌ D-Xylulose5-phosphate

14. Sedoheptulose-7-phosphate:D-glyceraldehyde-3-phosphate, EC 2.2.1.1
   Sedoheptulose7-phosphate + Glyceraldehyde3-phosphate ⇌ ribose-5-phosphate + D-Xylulose5-phosphate

15. D-Xylulose 5-phosphate D-glyceraldehyde-3-phosphate-lyase, EC 4.1.2.9
   Phosphate + D-Xylulose5-phosphate → Acetylphosphate + Glyceraldehyde3-phosphate + H2O